One subsystem of Shewanella_sediminis_HAW-EB3_SEED_model (yw595/SEED), a genome-scale metabolic model of Shewanella sediminis: 4 reactions and 4 genes.

1. N-Formimino-L-glutamate formiminohydrolase, EC 3.5.3.8
   L-Glutamate + Formamide → H2O + N-Formimino-L-glutamate  (cytosol)
   Genes: peg.4358

2. 4-imidazolone-5-propanoate amidohydrolase, EC 3.5.2.7
   H2O + 4-Imidazolone-5-propanoate → N-Formimino-L-glutamate  (cytosol)
   Genes: peg.4733

3. 4,5-Dihydro-4-oxo-5-imidazolepropanoate hydro-lyase, EC 4.2.1.49
   4-Imidazolone-5-propanoate ⇌ H2O + Urocanate  (cytosol)
   Genes: peg.4730

4. L-Histidine ammonia-lyase, EC 4.3.1.3
   L-Histidine → NH3 + Urocanate  (cytosol)
   Genes: peg.4729

Subsystem: Histidine Degradation